Fatty Acid Metabolism in an organism or community that the file does not name
Subsystem of SRR9220417.asm1 (Gibbons-Lab/2021_microbiome_course_data), a genome-scale metabolic model of an organism or community that the file does not name. It holds 11 reactions and 3 genes.
The model file names no subsystems; reactions are grouped by the subsystem or pathway that their identifiers have in BiGG, VMH, KEGG or MetaCyc, so a group may be only a fragment of its pathway.

1. 2 4 dienoyl CoA reductase (24DECOAR)
   2 trans 4 cis decadienoyl CoA + H+ + NADPH => Trans-Dec-2-enoyl-CoA + NADP+  (cytosol)
   Genes: k141_38_32

2. FAO11
   ATP + 8 CoA + 6 FAD + 7 H2O + Hexadecenoate (n-C16:1) + 7 NAD+ => 8 Acetyl-CoA + AMP + 6 FADH2 + 7 H+ + 7 NADH + Diphosphate  (cytosol)

3. Fatty acid synthase  n C80   lumped reaction (FAS80_L), EC 2.3.1.85
   Acetyl-CoA + 8 H+ + 3 Malonyl CoA + 6 NADPH => 3 CO2 + 4 CoA + 2 H2O + 6 NADP+ + Octanoate (n-C8:0)  (cytosol)
   Genes: k141_88_21

4. Fatty acid synthase  n C100 (FAS100), EC 2.3.1.85
   3 H+ + Malonyl CoA + 2 NADPH + Octanoate (n-C8:0) => CO2 + CoA + Decanoate (n-C10:0) + H2O + 2 NADP+  (cytosol)
   Genes: k141_88_21

5. Fatty acid synthase  n C120 (FAS120), EC 2.3.1.85
   Decanoate (n-C10:0) + 3 H+ + Malonyl CoA + 2 NADPH => CO2 + CoA + Dodecanoate (n-C12:0) + H2O + 2 NADP+  (cytosol)
   Genes: k141_88_21

6. Fatty acid synthase  n C140 (FAS140), EC 2.3.1.85
   Dodecanoate (n-C12:0) + 3 H+ + Malonyl CoA + 2 NADPH => CO2 + CoA + H2O + 2 NADP+ + Tetradecanoate (n-C14:0)  (cytosol)
   Genes: k141_47_13 or k141_88_21

7. Fatty acid synthase  n C160 (FAS160), EC 2.3.1.85
   3 H+ + Malonyl CoA + 2 NADPH + Tetradecanoate (n-C14:0) => CO2 + CoA + H2O + Hexadecanoate (n-C16:0) + 2 NADP+  (cytosol)
   Genes: k141_88_21

8. Fatty acid synthase  n C180 (FAS180), EC 2.3.1.85
   3 H+ + Hexadecanoate (n-C16:0) + Malonyl CoA + 2 NADPH => CO2 + CoA + H2O + 2 NADP+ + Octadecanoate (n-C18:0)  (cytosol)
   Genes: k141_88_21

9. Fatty acid oxidation (octadecanoate) (FAO3)
   ATP + 9 CoA + 8 FAD + 8 H2O + 8 NAD+ + Octadecanoate (n-C18:0) => 9 Acetyl-CoA + AMP + 8 FADH2 + 8 H+ + 8 NADH + Diphosphate  (cytosol)

10. Fatty acid synthase  n C181 (FAS181)
   4 H+ + Hexadecanoate (n-C16:0) + Malonyl CoA + 3 NADPH + O2 => CO2 + CoA + 3 H2O + 3 NADP+ + Octadecenoate (n-C18:1)  (cytosol)
   Genes: k141_88_21

11. Fatty acid synthase  n C161 (FAS161)
   4 H+ + Malonyl CoA + 3 NADPH + O2 + Tetradecanoate (n-C14:0) => CO2 + CoA + 3 H2O + Hexadecenoate (n-C16:1) + 3 NADP+  (cytosol)
   Genes: k141_88_21